638617.0 (lanl/friendlyNets): Arginine and proline metabolism
Organism: Bifidobacterium bohemicum
16 reactions and 9 genes.
The model file names no subsystems; reactions are grouped by the subsystem or pathway that their identifiers have in BiGG, VMH, KEGG or MetaCyc, so a group may be only a fragment of its pathway.

reaction | equation | compartment | EC | gene rule | PMID
N2-Acetyl-L-ornithine:2-oxoglutarate aminotransferase | 2-Oxoglutarate + N-Acetylornithine <=> 2-Acetamido-5-oxopentanoate + L-Glutamate | cytosol | 2.6.1.11 | SCB78357.1 | -
ATP:L-glutamate 5-phosphotransferase | L-Glutamate + ATP => L-Glutamyl 5-phosphate + ADP | cytosol | 2.7.2.11 | SCB93394.1 | -
L-glutamate-5-semialdehyde:NADP+ 5-oxidoreductase (phosphorylating) | NADPH + H+ + L-Glutamyl 5-phosphate => L-Glutamate5-semialdehyde + NADP + Phosphate | cytosol | 1.2.1.41 | SCB77722.1 | -
L-glutamate 5-semialdehyde dehydratase (spontaneous) | L-Glutamate5-semialdehyde => H2O + H+ + 1-Pyrroline-5-carboxylate | cytosol | - | - | -
L-Proline:NADP+ 5-oxidoreductase | NADP + L-Proline <=> 1-Pyrroline-5-carboxylate + NADPH + 2 H+ | cytosol | 1.5.1.2 | SCB83486.1 | -
L-Proline:NAD+ 5-oxidoreductase | NAD + L-Proline <=> NADH + 2 H+ + 1-Pyrroline-5-carboxylate | cytosol | 1.5.1.2 | SCB83486.1 | -
Acetyl-CoA:L-glutamate N-acetyltransferase | Acetyl-CoA + L-Glutamate => N-Acetyl-L-glutamate + CoA + H+ | cytosol | 2.3.1.1 | SCB78414.1 | -
N2-Acetyl-L-ornithine:L-glutamate N-acetyltransferase | N-Acetylornithine + L-Glutamate <=> Ornithine + N-Acetyl-L-glutamate | cytosol | 2.3.1.35 | SCB78414.1 | -
N2-Acetyl-L-ornithine amidohydrolase | H2O + N-Acetylornithine <=> Acetate + Ornithine | cytosol | 3.5.1.14, 3.5.1.16 | SCB78650.1 | -
N-acetyl-L-citrulline amidohydrolase | N-Acetyl-L-citrulline + H2O <=> Acetate + Citrulline | cytosol | 3.5.1.16 | SCB78650.1 | -
Carbamoyl-phosphate:L-ornithine carbamoyltransferase | Ornithine + Carbamoylphosphate => Phosphate + H+ + Citrulline | cytosol | 2.1.3.3 | SCB78327.1 | -
L-ornithine carboxy-lyase (putrescine-forming) | Ornithine + H+ => CO2 + Putrescine | cytosol | 4.1.1.17 | - | -
carboxyspermidine:NADP+ oxidoreductase | NADPH + H+ + Putrescine + L-Aspartate4-semialdehyde => H2O + NADP + (2S)-2-amino-5-[(3-aminopropyl)amino]pentanoate | cytosol | 1.5.1.-, 1.5.1.43 | - | -
carboxyspermidine carboxy-lyase (spermidine-forming) | (2S)-2-amino-5-[(3-aminopropyl)amino]pentanoate + H+ => CO2 + Spermidine | cytosol | 4.1.1.-, 4.1.1.96 | - | -
ATP:N-acetyl-L-glutamate 5-phosphotransferase | ATP + N-Acetyl-L-glutamate <=> n-acetylglutamyl-phosphate + ADP | cytosol | 2.7.2.8 | SCB78387.1 | -
N-acetyl-L-glutamate-5-semialdehyde:NADP+ 5-oxidoreductase (phosphrylating) | NADPH + H+ + n-acetylglutamyl-phosphate => NADP + Phosphate + 2-Acetamido-5-oxopentanoate | cytosol | 1.2.1.38 | SCB78447.1 | -